# Nucleotide metabolism - Debaryomyces hansenii
KEGG pathway dha01232
Organism: Debaryomyces hansenii (Eukaryotes > Fungi > Ascomycetes > Pichiomycetes)
Derived from the reference map by orthology, which does not show that the pathway is active here.
Class: Pathway map

Deoxyribonucleotide biosynthesis, ADP/GDP/CDP/UDP => dATP/dGTP/dCTP/dUTP (module M00053, complete in this genome)
1. ADP => dADP. dADP + Thioredoxin disulfide + H2O <=> Thioredoxin + ADP (R02017, EC 1.17.4.1). Catalysed by ribonucleoside-diphosphate reductase subunit M1: DEHA2G05610g, DEHA2G23276g; ribonucleoside-diphosphate reductase subunit M2: DEHA2G04268g.
2. dADP <=> dATP. ATP + dADP <=> ADP + dATP (R01137, EC 2.7.4.6). Catalysed by nucleoside-diphosphate kinase: DEHA2F12980g.
3. New starting compound: GDP => dGDP. dGDP + Thioredoxin disulfide + H2O <=> GDP + Thioredoxin (R02019, EC 1.17.4.1). Catalysed by ribonucleoside-diphosphate reductase subunit M1: DEHA2G05610g, DEHA2G23276g; ribonucleoside-diphosphate reductase subunit M2: DEHA2G04268g.
4. dGDP <=> dGTP. ATP + dGDP <=> ADP + dGTP (R01857, EC 2.7.4.6). Catalysed by nucleoside-diphosphate kinase: DEHA2F12980g.
5. New starting compound: CDP => dCDP. dCDP + Thioredoxin disulfide + H2O <=> Thioredoxin + CDP (R02024, EC 1.17.4.1). Catalysed by ribonucleoside-diphosphate reductase subunit M1: DEHA2G05610g, DEHA2G23276g; ribonucleoside-diphosphate reductase subunit M2: DEHA2G04268g.
6. dCDP <=> dCTP. ATP + dCDP <=> ADP + dCTP (R02326, EC 2.7.4.6). Catalysed by nucleoside-diphosphate kinase: DEHA2F12980g.
7. New starting compound: UDP <=> dUDP. dUDP + Thioredoxin disulfide + H2O <=> Thioredoxin + UDP (R02018, EC 1.17.4.1). Catalysed by ribonucleoside-diphosphate reductase subunit M1: DEHA2G05610g, DEHA2G23276g; ribonucleoside-diphosphate reductase subunit M2: DEHA2G04268g.
8. dUDP <=> dUTP. ATP + dUDP <=> ADP + dUTP (R02331, EC 2.7.4.6). Catalysed by nucleoside-diphosphate kinase: DEHA2F12980g.

Pyrimidine deoxyribonucleotide biosynthesis, UDP => dTTP (module M00938, complete in this genome)
1. UDP <=> dUDP. Reaction R02018 (DEHA2G05610g, DEHA2G23276g, DEHA2G04268g), as in step 7 of module M00053.
2. dUDP <=> dUTP. Reaction R02331 (DEHA2F12980g), as in step 8 of module M00053.
3. dUTP => dUMP. dUTP + H2O <=> dUMP + Diphosphate (R02100, EC 3.6.1.23). Catalysed by dUTP diphosphatase: DEHA2D14982g.
4. dUMP => dTMP. dUMP + 5,10-Methylenetetrahydrofolate <=> Dihydrofolate + dTMP (R02101, EC 2.1.1.45). Catalysed by thymidylate synthase: DEHA2C06094g.
5. dTMP => dTDP. ATP + dTMP <=> ADP + dTDP (R02094, EC 2.7.4.9). Catalysed by dTMP kinase: DEHA2F10252g.
6. dTDP <=> dTTP. ATP + dTDP <=> ADP + dTTP (R02093, EC 2.7.4.6). Catalysed by nucleoside-diphosphate kinase: DEHA2F12980g.

Adenine ribonucleotide biosynthesis, IMP => ADP,ATP (module M00049, complete in this genome)
1. IMP => N6-(1,2-Dicarboxyethyl)-AMP. GTP + IMP + L-Aspartate <=> GDP + Orthophosphate + N6-(1,2-Dicarboxyethyl)-AMP (R01135, EC 6.3.4.4). Catalysed by adenylosuccinate synthase: DEHA2C10846g.
2. N6-(1,2-Dicarboxyethyl)-AMP => AMP. N6-(1,2-Dicarboxyethyl)-AMP <=> Fumarate + AMP (R01083, EC 4.3.2.2). Catalysed by adenylosuccinate lyase: DEHA2F13332g.
3. AMP <=> ADP. ATP + AMP <=> 2 ADP (R00127, EC 2.7.4.3). Catalysed by adenylate kinase: DEHA2F11924g; adenylate kinase: DEHA2G07260g. Alternatively: Nucleoside triphosphate + AMP <=> NDP + ADP (R00333, EC 2.7.4.10). Catalysed by nucleoside-triphosphate--adenylate kinase: DEHA2G12078g.
4. ADP <=> ATP. ATP + NDP <=> ADP + Nucleoside triphosphate (R00331, EC 2.7.4.6). Catalysed by nucleoside-diphosphate kinase: DEHA2F12980g.

Guanine ribonucleotide biosynthesis, IMP => GDP,GTP (module M00050, complete in this genome)
1. IMP => Xanthosine 5'-phosphate. IMP + NAD+ + H2O <=> Xanthosine 5'-phosphate + NADH + H+ (R01130, EC 1.1.1.205). Catalysed by IMP dehydrogenase: DEHA2F01804g.
2. Xanthosine 5'-phosphate => GMP. ATP + Xanthosine 5'-phosphate + Ammonia <=> AMP + Diphosphate + GMP (R01230, EC 6.3.5.2). Catalysed by GMP synthase (glutamine-hydrolysing): DEHA2F11110g. Alternatively: ATP + Xanthosine 5'-phosphate + L-Glutamine + H2O <=> AMP + Diphosphate + GMP + L-Glutamate (R01231, EC 6.3.5.2). Catalysed by GMP synthase (glutamine-hydrolysing): DEHA2F11110g.
3. GMP <=> GDP. ATP + GMP <=> ADP + GDP (R00332, EC 2.7.4.8). Catalysed by guanylate kinase: DEHA2G07898g.
4. GDP <=> GTP. ATP + GDP <=> ADP + GTP (R00330, EC 2.7.4.6). Catalysed by nucleoside-diphosphate kinase: DEHA2F12980g.

Pyrimidine ribonucleotide biosynthesis, UMP => UDP/UTP,CDP/CTP (module M00052, complete in this genome)
1. UMP <=> UDP. ATP + UMP <=> ADP + UDP (R00158, EC 2.7.4.14). Catalysed by UMP-CMP kinase: DEHA2D13486g.
2. UDP <=> UTP. ATP + UDP <=> ADP + UTP (R00156, EC 2.7.4.6). Catalysed by nucleoside-diphosphate kinase: DEHA2F12980g.
3. UTP => CTP. ATP + UTP + Ammonia <=> ADP + Orthophosphate + CTP (R00571, EC 6.3.4.2). Catalysed by CTP synthase: DEHA2G24574g. Alternatively: ATP + UTP + L-Glutamine + H2O <=> ADP + Orthophosphate + CTP + L-Glutamate (R00573, EC 6.3.4.2). Catalysed by CTP synthase: DEHA2G24574g.
4. CTP <=> CDP. ATP + CDP <=> ADP + CTP (R00570, EC 2.7.4.6). Catalysed by nucleoside-diphosphate kinase: DEHA2F12980g.

Adenine ribonucleotide degradation, AMP => Urate (module M00958, partly present)
1. AMP => IMP. AMP + H2O <=> IMP + Ammonia (R00181, EC 3.5.4.6). Catalysed by AMP deaminase: DEHA2E20900g.
2. IMP => Inosine. IMP + H2O <=> Inosine + Orthophosphate (R01126, EC 3.1.3.5, 3.1.3.99, 3.1.3.-). Catalysed by 5'/3'-nucleotidase: DEHA2C01012g; IMP and pyridine-specific 5'-nucleotidase: DEHA2G07414g.
3. From the substrate of step 1: AMP => Adenosine. AMP + H2O <=> Adenosine + Orthophosphate (R00183, EC 3.1.3.5). Catalysed by 5'/3'-nucleotidase: DEHA2C01012g.
4. Adenosine => Inosine. Reaction R01560. No gene is listed for this step.
5. Inosine <=> Hypoxanthine. Inosine + Orthophosphate <=> Hypoxanthine + alpha-D-Ribose 1-phosphate (R01863, EC 2.4.2.1). Catalysed by purine-nucleoside phosphorylase: DEHA2G08316g.
6. Hypoxanthine => Xanthine. Reaction R01768 or R01769. No gene is listed for this step.
7. Xanthine => Urate. Reaction R02103 or R02107. No gene is listed for this step.

Guanine ribonucleotide degradation, GMP => Urate (module M00959, partly present)
1. GMP => Guanosine. GMP + H2O <=> Guanosine + Orthophosphate (R01227, EC 3.1.3.5). Catalysed by 5'/3'-nucleotidase: DEHA2C01012g.
2. Guanosine <=> Guanine. Guanosine + Orthophosphate <=> Guanine + alpha-D-Ribose 1-phosphate (R02147, EC 2.4.2.1). Catalysed by purine-nucleoside phosphorylase: DEHA2G08316g.
3. Guanine => Xanthine. Guanine + H2O <=> Xanthine + Ammonia (R01676, EC 3.5.4.3). Catalysed by guanine deaminase: DEHA2A05302g.
4. Xanthine => Urate. Reaction R02103 or R02107. No gene is listed for this step.

Further reactions
ADP => AMP. ADP + H2O <=> AMP + Orthophosphate (R00122, EC 3.6.1.5). Catalysed by Golgi apyrase: DEHA2A10098g, DEHA2D16764g.
Adenine <=> AMP. AMP + Diphosphate <=> Adenine + 5-Phospho-alpha-D-ribose 1-diphosphate (R00190, EC 2.4.2.7). Catalysed by adenine phosphoribosyltransferase: DEHA2A01650g.
Hypoxanthine => IMP. IMP + Diphosphate <=> Hypoxanthine + 5-Phospho-alpha-D-ribose 1-diphosphate (R01132, EC 2.4.2.8). Catalysed by hypoxanthine phosphoribosyltransferase: DEHA2G03960g.
GDP => GMP. GDP + H2O <=> GMP + Orthophosphate (R00328, EC 3.6.1.5). Catalysed by Golgi apyrase: DEHA2A10098g, DEHA2D16764g.
dGMP => Deoxyguanosine. dGMP + H2O <=> Deoxyguanosine + Orthophosphate (R01968, EC 3.1.3.5, 3.1.3.89). Catalysed by 5'/3'-nucleotidase: DEHA2C01012g; 5'-deoxynucleotidase: DEHA2A12804g.
Deoxyguanosine <=> Guanine. Deoxyguanosine + Orthophosphate <=> Guanine + 2-Deoxy-D-ribose 1-phosphate (R01969, EC 2.4.2.1). Catalysed by purine-nucleoside phosphorylase: DEHA2G08316g.
Guanine => GMP. GMP + Diphosphate <=> Guanine + 5-Phospho-alpha-D-ribose 1-diphosphate (R01229, EC 2.4.2.8). Catalysed by hypoxanthine phosphoribosyltransferase: DEHA2G03960g.
dGMP <=> dGDP. ATP + dGMP <=> ADP + dGDP (R02090, EC 2.7.4.8). Catalysed by guanylate kinase: DEHA2G07898g.
CDP => CMP. CDP + H2O <=> CMP + Orthophosphate (R00514, EC 3.6.1.5). Catalysed by Golgi apyrase: DEHA2A10098g, DEHA2D16764g.
Cytosine => Uracil. Cytosine + H2O <=> Uracil + Ammonia (R00974, EC 3.5.4.1). Catalysed by cytosine/creatinine deaminase: DEHA2F15488g.
Uracil => UMP. UMP + Diphosphate <=> Uracil + 5-Phospho-alpha-D-ribose 1-diphosphate (R00966, EC 2.4.2.9). Catalysed by uracil phosphoribosyltransferase: DEHA2E09746g.
UMP => Uridine. UMP + H2O <=> Uridine + Orthophosphate (R00963, EC 3.1.3.5). Catalysed by 5'/3'-nucleotidase: DEHA2C01012g.
Uridine => UMP. ATP + Uridine <=> ADP + UMP (R00964, EC 2.7.1.48). Catalysed by uridine kinase: DEHA2B08426g, DEHA2D04070g.
Uridine => UMP. GTP + Uridine <=> GDP + UMP (R00968, EC 2.7.1.48). Catalysed by uridine kinase: DEHA2B08426g, DEHA2D04070g.
Uridine => Uracil. Uridine + H2O <=> Uracil + D-Ribose (R01080, EC 3.2.2.3). Catalysed by uridine nucleosidase: DEHA2C09834g.
CMP => Cytidine. CMP + H2O <=> Cytidine + Orthophosphate (R00511, EC 3.1.3.5). Catalysed by 5'/3'-nucleotidase: DEHA2C01012g.
Cytidine => CMP. ATP + Cytidine <=> ADP + CMP (R00513, EC 2.7.1.48). Catalysed by uridine kinase: DEHA2B08426g, DEHA2D04070g.
CMP <=> CDP. ATP + CMP <=> ADP + CDP (R00512, EC 2.7.4.14). Catalysed by UMP-CMP kinase: DEHA2D13486g.
Cytidine => CMP. GTP + Cytidine <=> GDP + CMP (R00517, EC 2.7.1.48). Catalysed by uridine kinase: DEHA2B08426g, DEHA2D04070g.
Cytidine => Uridine. Cytidine + H2O <=> Uridine + Ammonia (R01878, EC 3.5.4.5). Catalysed by cytidine deaminase: DEHA2G13046g.
dCMP => dUMP. dCMP + H2O <=> dUMP + Ammonia (R01663, EC 3.5.4.12). Catalysed by dCMP deaminase: DEHA2D04598g.
dUMP => dUDP. ATP + dUMP <=> ADP + dUDP (R02098, EC 2.7.4.9). Catalysed by dTMP kinase: DEHA2F10252g.
dUMP => Deoxyuridine. dUMP + H2O <=> Deoxyuridine + Orthophosphate (R02102, EC 3.1.3.5, 3.1.3.89). Catalysed by 5'/3'-nucleotidase: DEHA2C01012g; 5'-deoxynucleotidase: DEHA2A12804g.
dCMP => Deoxycytidine. dCMP + H2O <=> Deoxycytidine + Orthophosphate (R01664, EC 3.1.3.5, 3.1.3.89). Catalysed by 5'/3'-nucleotidase: DEHA2C01012g; 5'-deoxynucleotidase: DEHA2A12804g.
dCMP <=> dCDP. ATP + dCMP <=> ADP + dCDP (R01665, EC 2.7.4.14). Catalysed by UMP-CMP kinase: DEHA2D13486g.
Deoxycytidine => Deoxyuridine. Deoxycytidine + H2O <=> Deoxyuridine + Ammonia (R02485, EC 3.5.4.5). Catalysed by cytidine deaminase: DEHA2G13046g.
dTMP => Thymidine. dTMP + H2O <=> Thymidine + Orthophosphate (R01569, EC 3.1.3.5, 3.1.3.89). Catalysed by 5'/3'-nucleotidase: DEHA2C01012g; 5'-deoxynucleotidase: DEHA2A12804g.
dTDP => dTMP. dTDP + H2O <=> dTMP + Orthophosphate (R02092, EC 3.6.1.5). Catalysed by Golgi apyrase: DEHA2A10098g, DEHA2D16764g.
dTTP => dTDP. dTTP + H2O <=> dTDP + Orthophosphate (R02095, EC 3.6.1.5). Catalysed by Golgi apyrase: DEHA2A10098g, DEHA2D16764g.
dTTP => dTMP. dTTP + H2O <=> dTMP + Diphosphate (R11323, EC 3.6.1.-). Catalysed by nucleoside triphosphate pyrophosphatase: DEHA2A05698g.
Adenosine <=> AMP. ATP + Adenosine <=> ADP + AMP (R00185, EC 2.7.1.20). Catalysed by adenosine kinase: DEHA2B07106g.
Adenosine <=> Adenine. Adenosine + Orthophosphate <=> Adenine + alpha-D-Ribose 1-phosphate (R01561, EC 2.4.2.1). Catalysed by purine-nucleoside phosphorylase: DEHA2G08316g.
Xanthine => Xanthosine 5'-phosphate. Xanthosine 5'-phosphate + Diphosphate <=> Xanthine + 5-Phospho-alpha-D-ribose 1-diphosphate (R02142, EC 2.4.2.8). Catalysed by hypoxanthine phosphoribosyltransferase: DEHA2G03960g.
Xanthosine 5'-phosphate => Xanthosine. Xanthosine 5'-phosphate + H2O <=> Xanthosine + Orthophosphate (R02719, EC 3.1.3.5). Catalysed by 5'/3'-nucleotidase: DEHA2C01012g.
Xanthosine <=> Xanthine. Xanthosine + Orthophosphate <=> Xanthine + alpha-D-Ribose 1-phosphate (R02297, EC 2.4.2.1). Catalysed by purine-nucleoside phosphorylase: DEHA2G08316g.
ATP => ADP. ATP + H2O <=> ADP + Orthophosphate (R00086, EC 3.6.1.5). Catalysed by Golgi apyrase: DEHA2A10098g, DEHA2D16764g.
GTP => GDP. GTP + H2O <=> GDP + Orthophosphate (R00335, EC 3.6.1.5). Catalysed by Golgi apyrase: DEHA2A10098g, DEHA2D16764g.
UTP => UDP. UTP + H2O <=> UDP + Orthophosphate (R00159, EC 3.6.1.5). Catalysed by Golgi apyrase: DEHA2A10098g, DEHA2D16764g.
UTP => UMP. UTP + H2O <=> UMP + Diphosphate (R00662, EC 3.6.1.-). Catalysed by nucleoside triphosphate pyrophosphatase: DEHA2A05698g.
CTP => CMP. CTP + H2O <=> CMP + Diphosphate (R00515, EC 3.6.1.-). Catalysed by nucleoside triphosphate pyrophosphatase: DEHA2A05698g.
CTP => CDP. CTP + H2O <=> CDP + Orthophosphate (R00569, EC 3.6.1.5). Catalysed by Golgi apyrase: DEHA2A10098g, DEHA2D16764g.
XTP => Xanthosine 5'-phosphate. XTP + H2O <=> Xanthosine 5'-phosphate + Diphosphate (R02720, EC 3.6.1.66). Catalysed by XTP/dITP diphosphohydrolase: DEHA2G07744g.
dIDP <=> dITP. ATP + dIDP <=> ADP + dITP (R03530, EC 2.7.4.6). Catalysed by nucleoside-diphosphate kinase: DEHA2F12980g.
dITP => 2'-Deoxyinosine 5'-phosphate. dITP + H2O <=> 2'-Deoxyinosine 5'-phosphate + Diphosphate (R03531, EC 3.6.1.66). Catalysed by XTP/dITP diphosphohydrolase: DEHA2G07744g.
2'-Deoxyinosine 5'-phosphate => Deoxyinosine. 2'-Deoxyinosine 5'-phosphate + H2O <=> Deoxyinosine + Orthophosphate (R12958, EC 3.1.3.5, 3.1.3.89). Catalysed by 5'/3'-nucleotidase: DEHA2C01012g; 5'-deoxynucleotidase: DEHA2A12804g.
Deoxyinosine <=> Hypoxanthine. Deoxyinosine + Orthophosphate <=> Hypoxanthine + 2-Deoxy-D-ribose 1-phosphate (R02748, EC 2.4.2.1). Catalysed by purine-nucleoside phosphorylase: DEHA2G08316g.
ITP => IDP. ITP + H2O <=> IDP + Orthophosphate (R00719, EC 3.6.1.5). Catalysed by Golgi apyrase: DEHA2A10098g, DEHA2D16764g.
IDP <=> ITP. ATP + IDP <=> ADP + ITP (R00722, EC 2.7.4.6). Catalysed by nucleoside-diphosphate kinase: DEHA2F12980g.
IDP => IMP. IDP + H2O <=> IMP + Orthophosphate (R00961, EC 3.6.1.5). Catalysed by Golgi apyrase: DEHA2A10098g, DEHA2D16764g.
dAMP <=> dADP. ATP + dAMP <=> ADP + dADP (R01547, EC 2.7.4.3). Catalysed by adenylate kinase: DEHA2F11924g; adenylate kinase: DEHA2G07260g.
dAMP => Deoxyadenosine. dAMP + H2O <=> Deoxyadenosine + Orthophosphate (R02088, EC 3.1.3.5, 3.1.3.89). Catalysed by 5'/3'-nucleotidase: DEHA2C01012g; 5'-deoxynucleotidase: DEHA2A12804g.
Deoxyadenosine <=> Adenine. Deoxyadenosine + Orthophosphate <=> Adenine + 2-Deoxy-D-ribose 1-phosphate (R02557, EC 2.4.2.1). Catalysed by purine-nucleoside phosphorylase: DEHA2G08316g.

Modules complete in this genome
Adenine ribonucleotide biosynthesis, IMP => ADP,ATP (M00049)
Guanine ribonucleotide biosynthesis, IMP => GDP,GTP (M00050)
Pyrimidine ribonucleotide biosynthesis, UMP => UDP/UTP,CDP/CTP (M00052)
Deoxyribonucleotide biosynthesis, ADP/GDP/CDP/UDP => dATP/dGTP/dCTP/dUTP (M00053)
Pyrimidine deoxyribonucleotide biosynthesis, UDP => dTTP (M00938)
